# Microbial metabolism in diverse environments - Psychrobacter sp. P11G5 (part 2 of 2)
KEGG pathway psyg01120
Organism: Psychrobacter sp. P11G5 (Prokaryotes > Bacteria > other Gammaproteobacteria > Psychrobacter)
Derived from the reference map by orthology, which does not show that the pathway is active here.

Further reactions
L-Glutamate <=> L-Glutamine. 2 L-Glutamate + NADP+ <=> L-Glutamine + 2-Oxoglutarate + NADPH + H+ (R00114, EC 1.4.1.13). Catalysed by glutamate synthase (NADPH) large chain: gltB; glutamate synthase (NADPH) small chain: AK825_12360.
L-Glutamate <=> 2-Oxoglutarate. L-Glutamate + NAD+ + H2O <=> 2-Oxoglutarate + Ammonia + NADH + H+ (R00243, EC 1.4.1.2). Catalysed by glutamate dehydrogenase: AK825_07550.
2-Oxoglutarate <=> Succinyl-CoA. 2-Oxoglutarate + CoA + NAD+ <=> Succinyl-CoA + CO2 + NADH + H+ (R08549, EC 1.2.1.105). Catalysed by 2-oxoglutarate dehydrogenase E1 component: AK825_00605; dihydrolipoyl dehydrogenase: AK825_00615, AK825_09440; 2-oxoglutarate dehydrogenase E2 component (dihydrolipoamide succinyltransferase): AK825_00610.
4-Aminobutanoate <=> Succinate semialdehyde. 4-Aminobutanoate + 2-Oxoglutarate <=> Succinate semialdehyde + L-Glutamate (R01648, EC 2.6.1.19). Catalysed by 4-aminobutyrate aminotransferase / (S)-3-amino-2-methylpropionate transaminase / 5-aminovalerate transaminase: AK825_04365.
L-Glutamate <=> L-Glutamyl-tRNA(Glu). tRNA(Glu) + L-Glutamate + ATP <=> L-Glutamyl-tRNA(Glu) + Diphosphate + AMP (R05578, EC 6.1.1.17). Catalysed by glutamyl-tRNA synthetase: AK825_13410.
L-Glutamyl-tRNA(Glu) <=> (S)-4-Amino-5-oxopentanoate. L-Glutamyl-tRNA(Glu) + NADPH + H+ <=> (S)-4-Amino-5-oxopentanoate + tRNA(Glu) + NADP+ (R04109, EC 1.2.1.70). Catalysed by glutamyl-tRNA reductase: AK825_01080.
(S)-4-Amino-5-oxopentanoate <=> 5-Aminolevulinate. 5-Aminolevulinate <=> (S)-4-Amino-5-oxopentanoate (R02272, EC 5.4.3.8). Catalysed by glutamate-1-semialdehyde 2,1-aminomutase: AK825_00960.
5-Aminolevulinate <=> Porphobilinogen. 2 5-Aminolevulinate <=> Porphobilinogen + 2 H2O (R00036, EC 4.2.1.24). Catalysed by porphobilinogen synthase: AK825_03375.
Porphobilinogen <=> Hydroxymethylbilane. 4 Porphobilinogen + H2O <=> Hydroxymethylbilane + 4 Ammonia (R00084, EC 2.5.1.61). Catalysed by hydroxymethylbilane synthase: AK825_00535.
Hydroxymethylbilane <=> Uroporphyrinogen III. Hydroxymethylbilane <=> Uroporphyrinogen III + H2O (R03165, EC 4.2.1.75). Catalysed by uroporphyrinogen-III synthase: AK825_00540.
Uroporphyrinogen III <=> Precorrin 2. 2 S-Adenosyl-L-methionine + Uroporphyrinogen III <=> 2 S-Adenosyl-L-homocysteine + Precorrin 2 (R03194, EC 2.1.1.107). Catalysed by uroporphyrin-III C-methyltransferase / precorrin-2 dehydrogenase / sirohydrochlorin ferrochelatase: AK825_07520.
Precorrin 2 <=> Sirohydrochlorin. Precorrin 2 + NAD+ <=> Sirohydrochlorin + NADH + H+ (R03947, EC 1.3.1.76). Catalysed by uroporphyrin-III C-methyltransferase / precorrin-2 dehydrogenase / sirohydrochlorin ferrochelatase: AK825_07520.
Isocitrate <=> Glyoxylate. Isocitrate <=> Succinate + Glyoxylate (R00479, EC 4.1.3.1). Catalysed by isocitrate/methylisocitrate lyase: AK825_09900.
3-Phospho-D-glycerate <=> 3-Phosphonooxypyruvate. 3-Phospho-D-glycerate + NAD+ <=> 3-Phosphonooxypyruvate + NADH + H+ (R01513, EC 1.1.1.95). Catalysed by D-3-phosphoglycerate dehydrogenase / 2-oxoglutarate reductase: AK825_02375.
D-Ribose 5-phosphate <=> 5-Phospho-alpha-D-ribose 1-diphosphate. ATP + D-Ribose 5-phosphate <=> AMP + 5-Phospho-alpha-D-ribose 1-diphosphate (R01049, EC 2.7.6.1). Catalysed by ribose-phosphate pyrophosphokinase: AK825_01045.
L-Serine <=> O-Acetyl-L-serine. L-Serine + Acetyl-CoA <=> O-Acetyl-L-serine + CoA (R00586, EC 2.3.1.30). Catalysed by serine O-acetyltransferase: AK825_06720.
L-Serine <=> 5,10-Methylenetetrahydromethanopterin. L-Serine + 5,6,7,8-Tetrahydromethanopterin <=> 5,10-Methylenetetrahydromethanopterin + Glycine + H2O (R09099, EC 2.1.2.1). Catalysed by glycine hydroxymethyltransferase: glyA.
2-Phospho-D-glycerate <=> 3-Phospho-D-glycerate (R01518, EC 5.4.2.12). Catalysed by 2,3-bisphosphoglycerate-independent phosphoglycerate mutase: AK825_03845.
alpha-D-Glucose 6-phosphate <=> beta-D-Fructose 6-phosphate (R02740, EC 5.3.1.9). Catalysed by glucose-6-phosphate isomerase: AK825_00675.
Toluate <=> cis-1,2-Dihydroxy-4-methylcyclohexa-3,5-diene-1-carboxylate. Toluate + Oxygen + NADPH + H+ <=> cis-1,2-Dihydroxy-4-methylcyclohexa-3,5-diene-1-carboxylate + NADP+ (R05291, EC 1.14.12.-). Catalysed by benzoate/toluate 1,2-dioxygenase subunit alpha: AK825_05015; benzoate/toluate 1,2-dioxygenase subunit beta: AK825_05010; benzoate/toluate 1,2-dioxygenase reductase component: AK825_05005.
cis-1,2-Dihydroxy-4-methylcyclohexa-3,5-diene-1-carboxylate <=> 4-Methylcatechol. cis-1,2-Dihydroxy-4-methylcyclohexa-3,5-diene-1-carboxylate + NADP+ <=> 4-Methylcatechol + CO2 + NADPH + H+ (R05293, EC 1.3.1.67). Catalysed by dihydroxycyclohexadiene carboxylate dehydrogenase: AK825_05000.
Maleylpyruvate <=> 3-Fumarylpyruvate (R03868, EC 5.2.1.4). Catalysed by maleylpyruvate isomerase: AK825_05150.
3,4-Dihydroxybenzoate <=> 3-Carboxy-cis,cis-muconate. 3,4-Dihydroxybenzoate + Oxygen <=> 3-Carboxy-cis,cis-muconate (R01631, EC 1.13.11.3). Catalysed by protocatechuate 3,4-dioxygenase, alpha subunit: AK825_05555; protocatechuate 3,4-dioxygenase, beta subunit: AK825_05550.
4-Hydroxybenzoate <=> 3,4-Dihydroxybenzoate. 4-Hydroxybenzoate + Oxygen + NADPH + H+ <=> 3,4-Dihydroxybenzoate + NADP+ + H2O (R01298, EC 1.14.13.2). Catalysed by p-hydroxybenzoate 3-monooxygenase: AK825_05560.
Benzoate <=> (1R,6S)-1,6-Dihydroxycyclohexa-2,4-diene-1-carboxylate. Benzoate + NADPH + H+ + Oxygen <=> (1R,6S)-1,6-Dihydroxycyclohexa-2,4-diene-1-carboxylate + NADP+ (R05622, EC 1.14.12.10). Catalysed by benzoate/toluate 1,2-dioxygenase subunit alpha: AK825_05015; benzoate/toluate 1,2-dioxygenase subunit beta: AK825_05010; benzoate/toluate 1,2-dioxygenase reductase component: AK825_05005.
S-(Hydroxymethyl)glutathione <=> S-Formylglutathione. S-(Hydroxymethyl)glutathione + NAD+ <=> S-Formylglutathione + NADH + H+ (R06983, EC 1.1.1.284). Catalysed by S-(hydroxymethyl)glutathione dehydrogenase / alcohol dehydrogenase: AK825_10450.
S-Formylglutathione <=> Formate. S-Formylglutathione + H2O <=> Formate + Glutathione (R00527, EC 3.1.2.12). Catalysed by S-formylglutathione hydrolase: AK825_11425.
Toluene <=> o-Cresol. Toluene + Oxygen + NADH + H+ <=> o-Cresol + NAD+ + H2O (R03560, EC 1.14.13.243). Catalysed by phenol/toluene 2-monooxygenase (NADH) P3/A3: AK825_07405; phenol/toluene 2-monooxygenase (NADH) P1/A1: AK825_07415; phenol/toluene 2-monooxygenase (NADH) P2/A2: AK825_07410; phenol/toluene 2-monooxygenase (NADH) P4/A4: AK825_07400; phenol/toluene 2-monooxygenase (NADH) P5/A5: AK825_07395; phenol/toluene 2-monooxygenase (NADH) P0/A0: AK825_07420.
o-Cresol <=> 2,3-Dihydroxytoluene. o-Cresol + Oxygen + NADH + H+ <=> 2,3-Dihydroxytoluene + NAD+ + H2O (R03608, EC 1.14.13.243). Catalysed by phenol/toluene 2-monooxygenase (NADH) P3/A3: AK825_07405; phenol/toluene 2-monooxygenase (NADH) P1/A1: AK825_07415; phenol/toluene 2-monooxygenase (NADH) P2/A2: AK825_07410; phenol/toluene 2-monooxygenase (NADH) P4/A4: AK825_07400; phenol/toluene 2-monooxygenase (NADH) P5/A5: AK825_07395; phenol/toluene 2-monooxygenase (NADH) P0/A0: AK825_07420.
L-Aspartate 4-semialdehyde <=> (2S,4S)-4-Hydroxy-2,3,4,5-tetrahydrodipicolinate. L-Aspartate 4-semialdehyde + Pyruvate <=> (2S,4S)-4-Hydroxy-2,3,4,5-tetrahydrodipicolinate + H2O (R10147, EC 4.3.3.7). Catalysed by 4-hydroxy-tetrahydrodipicolinate synthase: AK825_00900, AK825_06755.
3-Hydroxypimeloyl-CoA <=> 3-Oxopimeloyl-CoA. 3-Hydroxypimeloyl-CoA + NAD+ <=> 3-Oxopimeloyl-CoA + NADH + H+ (R05305, EC 1.1.1.35). Catalysed by 3-hydroxyacyl-CoA dehydrogenase / enoyl-CoA hydratase / 3-hydroxybutyryl-CoA epimerase: AK825_06825; 3-hydroxyacyl-CoA dehydrogenase / enoyl-CoA hydratase / 3-hydroxybutyryl-CoA epimerase / enoyl-CoA isomerase: fadB.
3-Oxopimeloyl-CoA <=> Glutaryl-CoA. 3-Oxopimeloyl-CoA + CoA <=> Glutaryl-CoA + Acetyl-CoA (R05586, EC 2.3.1.16). Catalysed by acetyl-CoA acyltransferase: fadA.
Xanthine <=> Urate. Xanthine + NAD+ + H2O <=> Urate + NADH + H+ (R02103, EC 1.17.1.4). Catalysed by xanthine dehydrogenase YagR molybdenum-binding subunit: AK825_10535; xanthine dehydrogenase YagS FAD-binding subunit: AK825_10540; xanthine dehydrogenase small subunit: AK825_07670; xanthine dehydrogenase large subunit: AK825_07665; xanthine dehydrogenase YagT iron-sulfur-binding subunit: AK825_10545.
5-Hydroxyisourate <=> 5-Hydroxy-2-oxo-4-ureido-2,5-dihydro-1H-imidazole-5-carboxylate. 5-Hydroxyisourate + H2O <=> 5-Hydroxy-2-oxo-4-ureido-2,5-dihydro-1H-imidazole-5-carboxylate (R06601, EC 3.5.2.17). Catalysed by 5-hydroxyisourate hydrolase: AK825_10205.
5-Hydroxy-2-oxo-4-ureido-2,5-dihydro-1H-imidazole-5-carboxylate <=> (S)-Allantoin. 5-Hydroxy-2-oxo-4-ureido-2,5-dihydro-1H-imidazole-5-carboxylate <=> (S)-Allantoin + CO2 (R06604, EC 4.1.1.97). Catalysed by 2-oxo-4-hydroxy-4-carboxy-5-ureidoimidazoline decarboxylase: AK825_10200.
(S)-Allantoin <=> Allantoate. (S)-Allantoin + H2O <=> Allantoate (R02425, EC 3.5.2.5). Catalysed by allantoinase: AK825_10220.
Urea <=> HCO3- + Ammonia. Urea + 2 H2O <=> HCO3- + 2 Ammonia (R13420, EC 3.5.1.5). Catalysed by urease subunit alpha: ureC (AK825_10610); urease subunit beta: ureB (AK825_10615); urease subunit gamma: ureA (AK825_10620).
Ammonia <=> L-Glutamine. ATP + L-Glutamate + Ammonia <=> ADP + Orthophosphate + L-Glutamine (R00253, EC 6.3.1.2). Catalysed by glutamine synthetase: AK825_04400, glnA (AK825_06230).
(S)-Ureidoglycine <=> (S)-Ureidoglycolate. (S)-Ureidoglycine + H2O <=> (S)-Ureidoglycolate + Ammonia (R05554, EC 3.5.3.26). Catalysed by (S)-ureidoglycine aminohydrolase: AK825_10225.
(S)-Allantoin <=> (R)(-)-Allantoin (R03925, EC 5.1.99.3). Catalysed by allantoin racemase: AK825_02335.
Acrylic acid <=> Acrylamide. Acrylic acid + Ammonia <=> Acrylamide + H2O (R05551, EC 3.5.1.4). Catalysed by amidase: AK825_02525, AK825_07360.
O-Succinyl-L-homoserine + Hydrogen sulfide <=> L-Homocysteine + Succinate (R01288, EC 2.5.1.-). Catalysed by O-succinylhomoserine sulfhydrylase: AK825_09310.
3-Oxoadipate <=> 2-Maleylacetate. 3-Oxoadipate + NAD+ <=> 2-Maleylacetate + NADH + H+ (R02988, EC 1.3.1.32). Catalysed by maleylacetate reductase: AK825_06860.
3-Oxoadipate <=> 2-Maleylacetate. 3-Oxoadipate + NADP+ <=> 2-Maleylacetate + NADPH + H+ (R02989, EC 1.3.1.32). Catalysed by maleylacetate reductase: AK825_06860.
3-Oxoadipate <=> 3-Oxoadipyl-CoA. Succinyl-CoA + 3-Oxoadipate <=> Succinate + 3-Oxoadipyl-CoA (R02990, EC 2.8.3.6). Catalysed by 3-oxoadipate CoA-transferase, alpha subunit: AK825_04990; 3-oxoadipate CoA-transferase, beta subunit: AK825_04985.
D-Glucose 1-phosphate <=> UDP-glucose. UTP + D-Glucose 1-phosphate <=> Diphosphate + UDP-glucose (R00289, EC 2.7.7.9). Catalysed by UTP--glucose-1-phosphate uridylyltransferase: AK825_00670.
UDP-glucose <=> UDP-glucuronate. UDP-glucose + H2O + 2 NAD+ <=> UDP-glucuronate + 2 NADH + 2 H+ (R00286, EC 1.1.1.22). Catalysed by UDPglucose 6-dehydrogenase: AK825_00680, AK825_06550.
O-Phospho-L-serine <=> L-Serine. O-Phospho-L-serine + H2O <=> L-Serine + Orthophosphate (R00582, EC 3.1.3.3). Catalysed by phosphoserine phosphatase: AK825_12265.
(R)-Lactate <=> Pyruvate. (R)-Lactate + NAD+ <=> Pyruvate + NADH + H+ (R00704, EC 1.1.1.28). Catalysed by D-lactate dehydrogenase (quinone): AK825_04870.
Ethanol <=> Acetaldehyde. Ethanol + NAD+ <=> Acetaldehyde + NADH + H+ (R00754, EC 1.1.1.1). Catalysed by S-(hydroxymethyl)glutathione dehydrogenase / alcohol dehydrogenase: AK825_10450; alcohol dehydrogenase, propanol-preferring: AK825_09780.
D-Fructose 1-phosphate <=> Glycerone phosphate. D-Fructose 1-phosphate <=> Glycerone phosphate + D-Glyceraldehyde (R02568, EC 4.1.2.13). Catalysed by fructose-bisphosphate aldolase, class I: AK825_00505; fructose-bisphosphate aldolase, class II: AK825_03895.
D-Glucose 1-phosphate <=> alpha-D-Glucose 6-phosphate (R00959, EC 5.4.2.2). Catalysed by phosphomannomutase / phosphoglucomutase: AK825_03355.
Cholesterol <=> Cholest-4-en-3-one. Cholesterol + Oxygen <=> Cholest-4-en-3-one + Hydrogen peroxide (R01459, EC 1.1.3.6). Catalysed by cholesterol oxidase: AK825_01145.
Pyridoxamine <=> Pyridoxal. Pyridoxamine + H2O + Oxygen <=> Pyridoxal + Ammonia + Hydrogen peroxide (R01710, EC 1.4.3.5). Catalysed by pyridoxamine 5'-phosphate oxidase: AK825_05720.
Pyridoxine <=> Pyridoxal. Pyridoxine + Oxygen <=> Pyridoxal + Hydrogen peroxide (R01711, EC 1.4.3.5). Catalysed by pyridoxamine 5'-phosphate oxidase: AK825_05720.
L-Homoserine <=> O-Phospho-L-homoserine. ATP + L-Homoserine <=> ADP + O-Phospho-L-homoserine (R01771, EC 2.7.1.39). Catalysed by homoserine kinase type II: AK825_13475.
O-Phospho-L-homoserine <=> L-Threonine. O-Phospho-L-homoserine + H2O <=> L-Threonine + Orthophosphate (R01466, EC 4.2.3.1). Catalysed by threonine synthase: AK825_13985.
L-Homoserine <=> L-Aspartate 4-semialdehyde. L-Homoserine + NAD+ <=> L-Aspartate 4-semialdehyde + NADH + H+ (R01773, EC 1.1.1.3). Catalysed by homoserine dehydrogenase: AK825_01645.
L-Homoserine <=> L-Aspartate 4-semialdehyde. L-Homoserine + NADP+ <=> L-Aspartate 4-semialdehyde + NADPH + H+ (R01775, EC 1.1.1.3). Catalysed by homoserine dehydrogenase: AK825_01645.
L-Homoserine <=> O-Succinyl-L-homoserine. Succinyl-CoA + L-Homoserine <=> CoA + O-Succinyl-L-homoserine (R01777, EC 2.3.1.46). Catalysed by homoserine O-acetyltransferase/O-succinyltransferase: AK825_02400.
N-Succinyl-LL-2,6-diaminoheptanedioate <=> LL-2,6-Diaminoheptanedioate. N-Succinyl-LL-2,6-diaminoheptanedioate + H2O <=> Succinate + LL-2,6-Diaminoheptanedioate (R02734, EC 3.5.1.18). Catalysed by succinyl-diaminopimelate desuccinylase: AK825_03195.
LL-2,6-Diaminoheptanedioate <=> meso-2,6-Diaminoheptanedioate (R02735, EC 5.1.1.7). Catalysed by diaminopimelate epimerase: AK825_01315.
meso-2,6-Diaminoheptanedioate <=> L-Lysine. meso-2,6-Diaminoheptanedioate <=> L-Lysine + CO2 (R00451, EC 4.1.1.20). Catalysed by diaminopimelate decarboxylase: AK825_01310.
2-Carboxy-2,5-dihydro-5-oxofuran-2-acetate <=> 2-Oxo-2,3-dihydrofuran-5-acetate. 2-Carboxy-2,5-dihydro-5-oxofuran-2-acetate <=> 2-Oxo-2,3-dihydrofuran-5-acetate + CO2 (R03470, EC 4.1.1.44). Catalysed by 4-carboxymuconolactone decarboxylase: AK825_09555; 3-oxoadipate enol-lactonase / 4-carboxymuconolactone decarboxylase: AK825_05545.
3-Hydroxy-3-(4-methylpent-3-en-1-yl)glutaryl-CoA <=> 7-Methyl-3-oxo-6-octenoyl-CoA. 3-Hydroxy-3-(4-methylpent-3-en-1-yl)glutaryl-CoA <=> 7-Methyl-3-oxo-6-octenoyl-CoA + Acetate (R08090, EC 4.1.3.4). Catalysed by hydroxymethylglutaryl-CoA lyase: AK825_01970.
7-Methyl-3-oxo-6-octenoyl-CoA <=> 5-Methylhex-4-enoyl-CoA + Acetyl-CoA. 7-Methyl-3-oxo-6-octenoyl-CoA + CoA <=> 5-Methylhex-4-enoyl-CoA + Acetyl-CoA (R08091, EC 2.3.1.16). Catalysed by acetyl-CoA acyltransferase: fadA.
(2E)-5-Methylhexa-2,4-dienoyl-CoA <=> 3-Hydroxy-5-methylhex-4-enoyl-CoA. (2E)-5-Methylhexa-2,4-dienoyl-CoA + H2O <=> 3-Hydroxy-5-methylhex-4-enoyl-CoA (R08093, EC 4.2.1.17). Catalysed by enoyl-CoA hydratase: AK825_06885; 3-hydroxyacyl-CoA dehydrogenase / enoyl-CoA hydratase / 3-hydroxybutyryl-CoA epimerase: AK825_06825; 3-hydroxyacyl-CoA dehydrogenase / enoyl-CoA hydratase / 3-hydroxybutyryl-CoA epimerase / enoyl-CoA isomerase: fadB.
3-Hydroxy-5-methylhex-4-enoyl-CoA <=> 5-Methyl-3-oxo-4-hexenoyl-CoA. 3-Hydroxy-5-methylhex-4-enoyl-CoA + NAD+ <=> 5-Methyl-3-oxo-4-hexenoyl-CoA + NADH + H+ (R08094, EC 1.1.1.35). Catalysed by 3-hydroxyacyl-CoA dehydrogenase / enoyl-CoA hydratase / 3-hydroxybutyryl-CoA epimerase: AK825_06825; 3-hydroxyacyl-CoA dehydrogenase / enoyl-CoA hydratase / 3-hydroxybutyryl-CoA epimerase / enoyl-CoA isomerase: fadB.
5-Methyl-3-oxo-4-hexenoyl-CoA <=> 3-Methylcrotonyl-CoA. 5-Methyl-3-oxo-4-hexenoyl-CoA + CoA <=> 3-Methylcrotonyl-CoA + Acetyl-CoA (R08095, EC 2.3.1.16). Catalysed by acetyl-CoA acyltransferase: fadA.
2-Chloromaleylacetate <=> 2-Maleylacetate. 2-Chloromaleylacetate + NADH <=> 2-Maleylacetate + NAD+ + Cl- (R05355, EC 1.3.1.32). Catalysed by maleylacetate reductase: AK825_06860.
O-Phospho-L-serine <=> 3-Phosphonooxypyruvate. O-Phospho-L-serine + 2-Oxoglutarate <=> 3-Phosphonooxypyruvate + L-Glutamate (R04173, EC 2.6.1.52). Catalysed by phosphoserine aminotransferase: AK825_06260.
2,3,4,5-Tetrahydrodipicolinate <=> (2S,4S)-4-Hydroxy-2,3,4,5-tetrahydrodipicolinate. 2,3,4,5-Tetrahydrodipicolinate + NAD+ + H2O <=> (2S,4S)-4-Hydroxy-2,3,4,5-tetrahydrodipicolinate + NADH + H+ (R04198, EC 1.17.1.8). Catalysed by 4-hydroxy-tetrahydrodipicolinate reductase: AK825_00175.
2,3,4,5-Tetrahydrodipicolinate <=> (2S,4S)-4-Hydroxy-2,3,4,5-tetrahydrodipicolinate. 2,3,4,5-Tetrahydrodipicolinate + NADP+ + H2O <=> (2S,4S)-4-Hydroxy-2,3,4,5-tetrahydrodipicolinate + NADPH + H+ (R04199, EC 1.17.1.8). Catalysed by 4-hydroxy-tetrahydrodipicolinate reductase: AK825_00175.
3-Chloro-cis,cis-muconate <=> Protoanemonin. 3-Chloro-cis,cis-muconate <=> Protoanemonin + Hydrochloric acid + CO2 (R05390, EC 5.5.1.1). Catalysed by muconate cycloisomerase: AK825_05030.
2-Bromomaleylacetate <=> 2-Maleylacetate. 2-Bromomaleylacetate + NADH + H+ <=> 2-Maleylacetate + NAD+ + Bromide (R07781, EC 1.3.1.32). Catalysed by maleylacetate reductase: AK825_06860.
2,3,4,5-Tetrahydrodipicolinate <=> N-Succinyl-2-L-amino-6-oxoheptanedioate. Succinyl-CoA + 2,3,4,5-Tetrahydrodipicolinate + H2O <=> CoA + N-Succinyl-2-L-amino-6-oxoheptanedioate (R04365, EC 2.3.1.117). Catalysed by 2,3,4,5-tetrahydropyridine-2,6-dicarboxylate N-succinyltransferase: dapD (AK825_09620).
N-Succinyl-LL-2,6-diaminoheptanedioate <=> N-Succinyl-2-L-amino-6-oxoheptanedioate. N-Succinyl-LL-2,6-diaminoheptanedioate + 2-Oxoglutarate <=> N-Succinyl-2-L-amino-6-oxoheptanedioate + L-Glutamate (R04475, EC 2.6.1.17). Catalysed by acetylornithine/N-succinyldiaminopimelate aminotransferase: AK825_07575; N-succinyldiaminopimelate aminotransferase: AK825_02565.
1,2-Dichloroethane <=> 2-Chloroethanol. 1,2-Dichloroethane + H2O <=> 2-Chloroethanol + Hydrochloric acid (R05284, EC 3.8.1.5). Catalysed by haloalkane dehalogenase: AK825_10445.
Chloroacetaldehyde <=> Chloroacetic acid. Chloroacetaldehyde + NAD+ + H2O <=> Chloroacetic acid + NADH + H+ (R05286, EC 1.2.1.3). Catalysed by aldehyde dehydrogenase (NAD+): AK825_05750, AK825_07095.
Chloroacetic acid <=> Glycolate. Chloroacetic acid + H2O <=> Glycolate + Hydrochloric acid (R05287, EC 3.8.1.2). Catalysed by 2-haloacid dehalogenase: AK825_10430.
4-Methylmuconolactone <=> 3-Methyl-cis,cis-hexadienedioate (R05300, EC 5.5.1.1). Catalysed by muconate cycloisomerase: AK825_05030.
trans-1,3-Dichloropropene <=> trans-3-Chloro-2-propene-1-ol. trans-1,3-Dichloropropene + H2O <=> trans-3-Chloro-2-propene-1-ol + Hydrochloric acid (R05367, EC 3.8.1.5). Catalysed by haloalkane dehalogenase: AK825_10445.
trans-3-Chloro-2-propene-1-ol <=> trans-3-Chloroallyl aldehyde. trans-3-Chloro-2-propene-1-ol + NAD+ <=> trans-3-Chloroallyl aldehyde + NADH + H+ (R05233, EC 1.1.1.1). Catalysed by S-(hydroxymethyl)glutathione dehydrogenase / alcohol dehydrogenase: AK825_10450; alcohol dehydrogenase, propanol-preferring: AK825_09780.
trans-3-Chloroallyl aldehyde <=> trans-3-Chloroacrylic acid. trans-3-Chloroallyl aldehyde + H2O <=> trans-3-Chloroacrylic acid + 2 H+ (R05237, EC 1.2.1.3). Catalysed by aldehyde dehydrogenase (NAD+): AK825_05750, AK825_07095.
cis-1,3-Dichloropropene <=> cis-3-Chloro-2-propene-1-ol. cis-1,3-Dichloropropene + H2O <=> cis-3-Chloro-2-propene-1-ol + Hydrochloric acid (R05368, EC 3.8.1.5). Catalysed by haloalkane dehalogenase: AK825_10445.
cis-3-Chloro-2-propene-1-ol <=> cis-3-Chloroallyl aldehyde. cis-3-Chloro-2-propene-1-ol + NAD+ <=> cis-3-Chloroallyl aldehyde + NADH + H+ (R05234, EC 1.1.1.1). Catalysed by S-(hydroxymethyl)glutathione dehydrogenase / alcohol dehydrogenase: AK825_10450; alcohol dehydrogenase, propanol-preferring: AK825_09780.
cis-3-Chloroallyl aldehyde <=> cis-3-Chloroacrylic acid. cis-3-Chloroallyl aldehyde + H2O <=> cis-3-Chloroacrylic acid + 2 H+ (R05238, EC 1.2.1.3). Catalysed by aldehyde dehydrogenase (NAD+): AK825_05750, AK825_07095.
1,3,4,6-Tetrachloro-1,4-cyclohexadiene <=> 2,4,5-Trichloro-2,5-cyclohexadiene-1-ol. 1,3,4,6-Tetrachloro-1,4-cyclohexadiene + H2O <=> 2,4,5-Trichloro-2,5-cyclohexadiene-1-ol + Hydrochloric acid (R05369, EC 3.8.1.5). Catalysed by haloalkane dehalogenase: AK825_10445.
2,4,5-Trichloro-2,5-cyclohexadiene-1-ol <=> 2,5-Dichloro-2,5-cyclohexadiene-1,4-diol. 2,4,5-Trichloro-2,5-cyclohexadiene-1-ol + H2O <=> 2,5-Dichloro-2,5-cyclohexadiene-1,4-diol + Hydrochloric acid (R05370, EC 3.8.1.5). Catalysed by haloalkane dehalogenase: AK825_10445.
Benzoylacetyl-CoA <=> Benzoyl-CoA. Benzoylacetyl-CoA + CoA <=> Benzoyl-CoA + Acetyl-CoA (R05506, EC 2.3.1.16). Catalysed by acetyl-CoA acyltransferase: fadA.
4-Chlorocatechol <=> 3-Chloro-cis,cis-muconate. 4-Chlorocatechol + Oxygen <=> 3-Chloro-cis,cis-muconate (R04258, EC 1.13.11.1). Catalysed by catechol 1,2-dioxygenase: AK825_05020.
Trimethylamine N-oxide <=> Trimethylamine. Trimethylamine + NADPH + H+ + Oxygen <=> Trimethylamine N-oxide + NADP+ + H2O (R05623, EC 1.14.13.148). Catalysed by trimethylamine monooxygenase: AK825_03560.
2,5-Dichloro-4-oxohex-2-enedioate <=> 2-Chloro-3-oxoadipate. 2,5-Dichloro-4-oxohex-2-enedioate + 2 NADH + 2 H+ <=> 2-Chloro-3-oxoadipate + Hydrochloric acid + 2 NAD+ (R06848, EC 1.3.1.32). Catalysed by maleylacetate reductase: AK825_06860.
1-Hydroxymethylnaphthalene <=> 1-Naphthaldehyde. 1-Hydroxymethylnaphthalene + NAD+ <=> 1-Naphthaldehyde + NADH + H+ (R06917, EC 1.1.1.1). Catalysed by S-(hydroxymethyl)glutathione dehydrogenase / alcohol dehydrogenase: AK825_10450; alcohol dehydrogenase, propanol-preferring: AK825_09780.
(2-Naphthyl)methanol <=> 2-Naphthaldehyde. (2-Naphthyl)methanol + NAD+ <=> 2-Naphthaldehyde + NADH + H+ (R06927, EC 1.1.1.1). Catalysed by S-(hydroxymethyl)glutathione dehydrogenase / alcohol dehydrogenase: AK825_10450; alcohol dehydrogenase, propanol-preferring: AK825_09780.
2-Phenylacetamide <=> Phenylacetic acid. 2-Phenylacetamide + H2O <=> Phenylacetic acid + Ammonia (R02540, EC 3.5.1.4). Catalysed by amidase: AK825_02525, AK825_07360.
beta-1,2,3,4,5,6-Hexachlorocyclohexane <=> beta-2,3,4,5,6-Pentachlorocyclohexanol. beta-1,2,3,4,5,6-Hexachlorocyclohexane + H2O <=> beta-2,3,4,5,6-Pentachlorocyclohexanol + Hydrochloric acid (R07669, EC 3.8.1.5). Catalysed by haloalkane dehalogenase: AK825_10445.
beta-2,3,4,5,6-Pentachlorocyclohexanol <=> beta-2,3,5,6-Tetrachloro-1,4-cyclohexanediol. beta-2,3,4,5,6-Pentachlorocyclohexanol + H2O <=> beta-2,3,5,6-Tetrachloro-1,4-cyclohexanediol + Hydrochloric acid (R07670, EC 3.8.1.5). Catalysed by haloalkane dehalogenase: AK825_10445.
Benzamide <=> Benzoate. Benzamide + H2O <=> Benzoate + Ammonia (R05590, EC 3.5.1.4). Catalysed by amidase: AK825_02525, AK825_07360.
Trinitrotoluene <=> 4-Hydroxylamino-2,6-dinitrotoluene. Trinitrotoluene + 2 NADPH + 2 H+ <=> 4-Hydroxylamino-2,6-dinitrotoluene + 2 NADP+ + H2O (R08014, EC 1.-.-.-). Catalysed by nitroreductase / dihydropteridine reductase: AK825_10390; N-ethylmaleimide reductase: AK825_01175, AK825_02620.
Trinitrotoluene <=> 4-Hydroxylamino-2,6-dinitrotoluene. Trinitrotoluene + 2 NADH + 2 H+ <=> 4-Hydroxylamino-2,6-dinitrotoluene + 2 NAD+ + H2O (R08017, EC 1.-.-.-). Catalysed by nitroreductase / dihydropteridine reductase: AK825_10390; N-ethylmaleimide reductase: AK825_01175, AK825_02620.
Trinitrotoluene <=> 2-Hydroxylamino-4,6-dinitrotoluene. Trinitrotoluene + 2 NADH + 2 H+ <=> 2-Hydroxylamino-4,6-dinitrotoluene + 2 NAD+ + H2O (R08042, EC 1.-.-.-). Catalysed by nitroreductase / dihydropteridine reductase: AK825_10390; N-ethylmaleimide reductase: AK825_01175, AK825_02620.
2-Fluorobenzoate <=> 2-Fluorocyclohexadiene-cis,cis-1,2-diol-1-carboxylate. 2-Fluorobenzoate + NADH + H+ + Oxygen <=> 2-Fluorocyclohexadiene-cis,cis-1,2-diol-1-carboxylate + NAD+ (R08100, EC 1.14.12.10). Catalysed by benzoate/toluate 1,2-dioxygenase subunit alpha: AK825_05015; benzoate/toluate 1,2-dioxygenase subunit beta: AK825_05010; benzoate/toluate 1,2-dioxygenase reductase component: AK825_05005.
2-Fluorobenzoate <=> 6-Fluorocyclohexadiene-cis,cis-1,2-diol-1-carboxylate. 2-Fluorobenzoate + NADH + H+ + Oxygen <=> 6-Fluorocyclohexadiene-cis,cis-1,2-diol-1-carboxylate + NAD+ (R08101, EC 1.14.12.10). Catalysed by benzoate/toluate 1,2-dioxygenase subunit alpha: AK825_05015; benzoate/toluate 1,2-dioxygenase subunit beta: AK825_05010; benzoate/toluate 1,2-dioxygenase reductase component: AK825_05005.
3-Fluorocatechol <=> 2-Fluoro-cis,cis-muconate. 3-Fluorocatechol + Oxygen <=> 2-Fluoro-cis,cis-muconate (R08114, EC 1.13.11.1). Catalysed by catechol 1,2-dioxygenase: AK825_05020.
4-Fluorocatechol <=> 3-Fluoro-cis,cis-muconate. 4-Fluorocatechol + Oxygen <=> 3-Fluoro-cis,cis-muconate (R08115, EC 1.13.11.1). Catalysed by catechol 1,2-dioxygenase: AK825_05020.
3-Fluoro-cis,cis-muconate <=> 4-Fluoromuconolactone (R08116, EC 5.5.1.1). Catalysed by muconate cycloisomerase: AK825_05030.
3-Fluorobenzoate <=> 3-Fluorocyclohexadiene-cis,cis-1,2-diol-1-carboxylate. 3-Fluorobenzoate + NADH + Oxygen + H+ <=> 3-Fluorocyclohexadiene-cis,cis-1,2-diol-1-carboxylate + NAD+ (R08108, EC 1.14.12.10). Catalysed by benzoate/toluate 1,2-dioxygenase subunit alpha: AK825_05015; benzoate/toluate 1,2-dioxygenase subunit beta: AK825_05010; benzoate/toluate 1,2-dioxygenase reductase component: AK825_05005.
3-Fluorocyclohexadiene-cis,cis-1,2-diol-1-carboxylate <=> 3-Fluorocatechol. 3-Fluorocyclohexadiene-cis,cis-1,2-diol-1-carboxylate + NAD+ <=> 3-Fluorocatechol + NADH + CO2 + H+ (R08111, EC 1.3.1.25). Catalysed by dihydroxycyclohexadiene carboxylate dehydrogenase: AK825_05000.
3-Fluorobenzoate <=> 5-Fluorocyclohexadiene-cis,cis-1,2-diol-1-carboxylate. 3-Fluorobenzoate + NADH + H+ + Oxygen <=> 5-Fluorocyclohexadiene-cis,cis-1,2-diol-1-carboxylate + NAD+ (R08109, EC 1.14.12.10). Catalysed by benzoate/toluate 1,2-dioxygenase subunit alpha: AK825_05015; benzoate/toluate 1,2-dioxygenase subunit beta: AK825_05010; benzoate/toluate 1,2-dioxygenase reductase component: AK825_05005.
5-Fluorocyclohexadiene-cis,cis-1,2-diol-1-carboxylate <=> 4-Fluorocatechol. 5-Fluorocyclohexadiene-cis,cis-1,2-diol-1-carboxylate + NAD+ <=> 4-Fluorocatechol + NADH + CO2 + H+ (R08112, EC 1.3.1.25). Catalysed by dihydroxycyclohexadiene carboxylate dehydrogenase: AK825_05000.
4-Fluorobenzoate <=> 4-Fluorocyclohexadiene-cis,cis-1,2-diol-1-carboxylate. 4-Fluorobenzoate + NADH + H+ + Oxygen <=> 4-Fluorocyclohexadiene-cis,cis-1,2-diol-1-carboxylate + NAD+ (R08110, EC 1.14.12.10). Catalysed by benzoate/toluate 1,2-dioxygenase subunit alpha: AK825_05015; benzoate/toluate 1,2-dioxygenase subunit beta: AK825_05010; benzoate/toluate 1,2-dioxygenase reductase component: AK825_05005.
4-Fluorocyclohexadiene-cis,cis-1,2-diol-1-carboxylate <=> 4-Fluorocatechol. 4-Fluorocyclohexadiene-cis,cis-1,2-diol-1-carboxylate + NAD+ <=> 4-Fluorocatechol + NADH + CO2 + H+ (R08113, EC 1.3.1.25). Catalysed by dihydroxycyclohexadiene carboxylate dehydrogenase: AK825_05000.
Tetrachlorocatechol <=> Tetrachloro-cis,cis-muconate. Tetrachlorocatechol + Oxygen <=> Tetrachloro-cis,cis-muconate (R09134, EC 1.13.11.1). Catalysed by catechol 1,2-dioxygenase: AK825_05020.
2,3,5-Trichloromaleylacetate <=> 2,4-Dichloro-3-oxoadipate. 2,3,5-Trichloromaleylacetate + 2 NADH + 2 H+ <=> 2,4-Dichloro-3-oxoadipate + 2 NAD+ + Hydrochloric acid (R09137, EC 1.3.1.32). Catalysed by maleylacetate reductase: AK825_06860.
2,3,5-Trichloromaleylacetate <=> 2,4-Dichloro-3-oxoadipate. 2,3,5-Trichloromaleylacetate + 2 NADPH + 2 H+ <=> 2,4-Dichloro-3-oxoadipate + 2 NADP+ + Hydrochloric acid (R09138, EC 1.3.1.32). Catalysed by maleylacetate reductase: AK825_06860.
2-Chloro-5-methylmaleylacetate <=> 5-Methylmaleylacetate. 2-Chloro-5-methylmaleylacetate + NADH + H+ <=> 5-Methylmaleylacetate + NAD+ + Hydrochloric acid (R09223, EC 1.3.1.32). Catalysed by maleylacetate reductase: AK825_06860.
5-Methylmaleylacetate <=> 2-Methyl-3-oxoadipate. 5-Methylmaleylacetate + NADH + H+ <=> 2-Methyl-3-oxoadipate + NAD+ (R09224, EC 1.3.1.32). Catalysed by maleylacetate reductase: AK825_06860.
2-Aminoethylphosphonate <=> Phosphonoacetaldehyde. 2-Aminoethylphosphonate + Oxygen + H2O <=> Phosphonoacetaldehyde + Ammonia + Hydrogen peroxide (R13389, EC 1.5.3.27). Catalysed by 2-(methylaminoethyl)phosphonate oxidase: AK825_06990.
3,24-Dioxocholest-4-en-26-oyl-CoA <=> 3-Oxochol-4-en-24-oyl-CoA. 3,24-Dioxocholest-4-en-26-oyl-CoA + CoA <=> 3-Oxochol-4-en-24-oyl-CoA + Propanoyl-CoA (R13467, EC 2.3.1.16). Catalysed by acetyl-CoA acyltransferase: fadA.
3,22-Dioxochol-4-en-24-oyl-CoA <=> 3-Oxopregnene-20-carboxyl-CoA. 3,22-Dioxochol-4-en-24-oyl-CoA + CoA <=> 3-Oxopregnene-20-carboxyl-CoA + Acetyl-CoA (R13471, EC 2.3.1.16). Catalysed by acetyl-CoA acyltransferase: fadA.
3-[(3aS,4S,5R,7aS)-5-Hydroxy-7a-methyl-1-oxooctahydro-1H-inden-4-yl]-3-oxopropanoyl-CoA <=> (3aS,4S,5R,7aS)-5-Hydroxy-7a-methyl-1-oxooctahydro-1H-indene-4-carboxyl-CoA + Acetyl-CoA. 3-[(3aS,4S,5R,7aS)-5-Hydroxy-7a-methyl-1-oxooctahydro-1H-inden-4-yl]-3-oxopropanoyl-CoA + CoA <=> (3aS,4S,5R,7aS)-5-Hydroxy-7a-methyl-1-oxooctahydro-1H-indene-4-carboxyl-CoA + Acetyl-CoA (R13479, EC 2.3.1.16). Catalysed by acetyl-CoA acyltransferase: fadA.
9-Carboxy-6-methyl-3,7-dioxononanoyl-CoA <=> 7-Carboxy-4-methyl-5-oxoheptanoyl-CoA. 9-Carboxy-6-methyl-3,7-dioxononanoyl-CoA + CoA <=> 7-Carboxy-4-methyl-5-oxoheptanoyl-CoA + Acetyl-CoA (R13483, EC 2.3.1.16). Catalysed by acetyl-CoA acyltransferase: fadA.

Other genes on the map
AK825_06830: CoA-transferase [K01796; EC 5.1.99.4]
AK825_08510: 2Fe-2S ferredoxin [K04755]

Modules complete in this genome
Pentose phosphate pathway, non-oxidative phase, fructose-6P => ribose-5P (M00007)
Benzene degradation, benzene => catechol (M00548)
Benzoate degradation, benzoate => catechol / methylbenzoate => methylcatechol (M00551)
Catechol ortho-cleavage, catechol => 3-oxoadipate (M00568)
Phosphate acetyltransferase-acetate kinase pathway, acetyl-CoA => acetate (M00579)
CAM (Crassulacean acid metabolism), dark (M00168)
Dimethylsulfoniopropionate (DMSP) degradation, cleavage pathway, DMSP => propionyl-CoA (M00993)
Methylcitrate cycle (M00982)
